L-idonate degradation in an organism or community that the file does not name
Subsystem of C_acetobutylicum (DriesClose/Validation-PaRMMoSaHN), a genome-scale metabolic model of an organism or community that the file does not name. It holds 3 reactions and 3 genes.

1. ATP:D-Gluconate 6-phosphotransferase (rxn01275_c0), EC 2.7.1.12
   ATP + GLCN -> H+ + ADP + 6-Phospho-D-gluconate  (cytosol)
   Genes: BCPNCO_13290

2. D-Gluconate:NAD+ 5-oxidoreductase (rxn01276_c0), EC 1.1.1.69
   NAD + GLCN <-> H+ + NADH + 5-Dehydrogluconate  (cytosol)
   Genes: BCPNCO_02035 or BCPNCO_13265

3. D-Gluconate:NADP+ 5-oxidoreductase (rxn01278_c0), EC 1.1.1.69
   NADP + GLCN <-> H+ + NADPH + 5-Dehydrogluconate  (cytosol)
   Genes: BCPNCO_02035 or BCPNCO_13265

Genes: BCPNCO_13290, BCPNCO_02035, BCPNCO_13265